Escherichia sp. 1_1_43 (cgj-tang/MAMBO_MCMC_run): Threonine and Lysine Metabolism
Organism: Escherichia sp.
13 reactions and 13 genes.
The model file names no subsystems; reactions are grouped by the subsystem or pathway that their identifiers have in BiGG, VMH, KEGG or MetaCyc, so a group may be only a fragment of its pathway.

1. L-2-amino-3-oxobutanoate decarboxylation (spontaneous), EC 1.1.1.381
   L-2-amino-3-oxobutanoic acid + proton => ammonioacetone + carbon dioxide  (cytosol)

2. homoserine dehydrogenase (NADPH), EC 1.1.1.3
   L-homoserine + Nicotinamide adenine dinucleotide phosphate <=> L-Aspartate 4-semialdehyde + proton + Nicotinamide adenine dinucleotide phosphate - reduced  (cytosol)
   Genes: 457400.3.peg.2047 or 457400.3.peg.79

3. aspartate-semialdehyde dehydrogenase, EC 1.2.1.11
   L-Aspartate 4-semialdehyde + Nicotinamide adenine dinucleotide phosphate + hydrogenphosphate <=> 4-Phospho-L-aspartate + proton + Nicotinamide adenine dinucleotide phosphate - reduced  (cytosol)
   Genes: 457400.3.peg.1482

4. dihydrodipicolinate synthase, EC 4.3.3.7
   L-Aspartate 4-semialdehyde + pyruvate => 2,3-Dihydrodipicolinate + 2 Water + proton  (cytosol)
   Genes: 457400.3.peg.464

5. dihydrodipicolinate reductase (NADPH), EC 1.3.1.26
   2,3-Dihydrodipicolinate + proton + Nicotinamide adenine dinucleotide phosphate - reduced => Nicotinamide adenine dinucleotide phosphate + 2,3,4,5-Tetrahydrodipicolinate  (cytosol)
   Genes: 457400.3.peg.107

6. tetrahydrodipicolinate succinylase, EC 2.3.1.117
   Water + Succinyl-CoA + 2,3,4,5-Tetrahydrodipicolinate => Coenzyme A + N-Succinyl-2-L-amino-6-oxoheptanedioate  (cytosol)
   Genes: 457400.3.peg.248

7. succinyldiaminopimelate transaminase, EC 2.6.1.17
   2-Oxoglutarate + N-Succinyl-LL-2,6-diaminoheptanedioate <=> L-glutamate(1-) + N-Succinyl-2-L-amino-6-oxoheptanedioate  (cytosol)
   Genes: 457400.3.peg.1402

8. homoserine kinase, EC 2.7.1.39
   ATP + L-homoserine => ADP + proton + O-phosphonato-L-homoserine(2-)  (cytosol)
   Genes: 457400.3.peg.80

9. threonine synthase, EC 4.2.3.1
   Water + O-phosphonato-L-homoserine(2-) => hydrogenphosphate + L-threonine  (cytosol)
   Genes: 457400.3.peg.81

10. succinyl-diaminopimelate desuccinylase, EC 3.5.1.18
   Water + N-Succinyl-LL-2,6-diaminoheptanedioate => LL-2,6-Diaminoheptanedioate + Succinate  (cytosol)

11. diaminopimelate epimerase, EC 5.1.1.7
   LL-2,6-Diaminoheptanedioate <=> meso-2,6-Diaminoheptanedioate  (cytosol)
   Genes: 457400.3.peg.1875

12. diaminopimelate decarboxylase, EC 4.1.1.20
   meso-2,6-Diaminoheptanedioate + proton => carbon dioxide + L-lysinium(1+)  (cytosol)
   Genes: 457400.3.peg.828

13. lysine decarboxylase, EC 4.1.1.18
   proton + L-lysinium(1+) => 1,5-Diaminopentane + carbon dioxide  (cytosol)
   Genes: 0000000.0.peg.269 or 0000000.0.peg.414